One subsystem of Tepidimicrobiaceae_MAG_07_testmultiplegenomes (TheMEMOLab/SalmonMicrobialGenomeAtlas_SMGA), a genome-scale metabolic model of an organism or community that the file does not name: 9 reactions and 11 genes.
The model file names no subsystems; reactions are grouped by the subsystem or pathway that their identifiers have in BiGG, VMH, KEGG or MetaCyc, so a group may be only a fragment of its pathway.

reaction | equation | compartment | EC | gene rule | PMID
GTP 8 9 hydrolase | H2O + GTP => Formamidopyrimidine nucleoside triphosphate | cytosol | 3.5.4.16 | Tepidimicrobiaceae_MAG_07__testmultiplegenomes.RAST.CDS.2398 | -
formamidopyrimidine nucleoside triphosphate amidohydrolase | H2O + Formamidopyrimidine nucleoside triphosphate <=> H+ + Formate + 2,5-Diaminopyrimidine nucleoside triphosphate | cytosol | 3.5.4.16 | Tepidimicrobiaceae_MAG_07__testmultiplegenomes.RAST.CDS.2398 | -
2 5 Diaminopyrimidine nucleoside triphosphate mutase | 2,5-Diaminopyrimidine nucleoside triphosphate <=> 2,5-Diamino-6-(5-triphosphoryl-3,4-trihydroxy-2-oxopentyl)- amino-4-oxopyrimidine | cytosol | 3.5.4.16 | Tepidimicrobiaceae_MAG_07__testmultiplegenomes.RAST.CDS.2398 or (Tepidimicrobiaceae_MAG_07__testmultiplegenomes.RAST.CDS.2271 or Tepidimicrobiaceae_MAG_07__testmultiplegenomes.RAST.CDS.3685 or Tepidimicrobiaceae_MAG_07__testmultiplegenomes.RAST.CDS.1937) | -
2 Amino 4 hydroxy 6 erythro 1 2 3 trihydroxypropyl dihydropteridine triphosphate hydrolase | 2,5-Diamino-6-(5-triphosphoryl-3,4-trihydroxy-2-oxopentyl)- amino-4-oxopyrimidine => H2O + 2-Amino-4-hydroxy-6-(erythro-1,2,3-trihydroxypropyl)dihydropteridine triphosphate | cytosol | 3.5.4.16 | Tepidimicrobiaceae_MAG_07__testmultiplegenomes.RAST.CDS.2630 or Tepidimicrobiaceae_MAG_07__testmultiplegenomes.RAST.CDS.2398 | -
2 amino 4 hydroxy 6 D erythro 1 2 3 trihydroxypropyl 7 8 dihydropteridine glycolaldehyde lyase | Dihydroneopterin <=> 6-hydroxymethyl dihydropterin + Glycolaldehyde | cytosol | 4.1.2.25 | Tepidimicrobiaceae_MAG_07__testmultiplegenomes.RAST.CDS.2396 | -
2 amino 4 hydroxy 6 hydroxymethyl 7 8 dihydropteridine 4 aminobenzoate 2 amino 4 hydroxydihydropteridine 6 methenyltransferase | 4-Aminobenzoate + 6-hydroxymethyl dihydropterin <=> H2O + Dihydropteroate | cytosol | 2.5.1.15 | Tepidimicrobiaceae_MAG_07__testmultiplegenomes.RAST.CDS.186 or Tepidimicrobiaceae_MAG_07__testmultiplegenomes.RAST.CDS.2397 | -
7 8 dihydropteroate L glutamate ligase ADP forming | ATP + L-Glutamate + Dihydropteroate => H+ + ADP + Phosphate + 7,8-Dihydrofolate | cytosol | 6.3.2.12, 6.3.2.17 | (Tepidimicrobiaceae_MAG_07__testmultiplegenomes.RAST.CDS.188 or Tepidimicrobiaceae_MAG_07__testmultiplegenomes.RAST.CDS.2399 or Tepidimicrobiaceae_MAG_07__testmultiplegenomes.RAST.CDS.2456) and (Tepidimicrobiaceae_MAG_07__testmultiplegenomes.RAST.CDS.2399 or Tepidimicrobiaceae_MAG_07__testmultiplegenomes.RAST.CDS.2456 or Tepidimicrobiaceae_MAG_07__testmultiplegenomes.RAST.CDS.188) | -
ATP 2 amino 4 hydroxy 6 hydroxymethyl 7 8 dihydropteridine 6 pyrophosphotransferase | ATP + 6-hydroxymethyl dihydropterin => H+ + AMP + 6-hydroxymethyl-dihydropterin pyrophosphate | cytosol | 2.7.6.3 | Tepidimicrobiaceae_MAG_07__testmultiplegenomes.RAST.CDS.2397 | -
2 amino 4 hydroxy 6 hydroxymethyl 7 8 dihydropteridine diphosphate 4 aminobenzoate 2 amino 4 hydroxydihydropteridine 6 methenyltransferase | 4-Aminobenzoate + 6-hydroxymethyl-dihydropterin pyrophosphate => H+ + Diphosphate + Dihydropteroate | cytosol | 2.5.1.15 | Tepidimicrobiaceae_MAG_07__testmultiplegenomes.RAST.CDS.186 or Tepidimicrobiaceae_MAG_07__testmultiplegenomes.RAST.CDS.2397 | -

Genes: Tepidimicrobiaceae_MAG_07__testmultiplegenomes.RAST.CDS.2398, Tepidimicrobiaceae_MAG_07__testmultiplegenomes.RAST.CDS.188, Tepidimicrobiaceae_MAG_07__testmultiplegenomes.RAST.CDS.2399, Tepidimicrobiaceae_MAG_07__testmultiplegenomes.RAST.CDS.2456, Tepidimicrobiaceae_MAG_07__testmultiplegenomes.RAST.CDS.186, Tepidimicrobiaceae_MAG_07__testmultiplegenomes.RAST.CDS.2397, Tepidimicrobiaceae_MAG_07__testmultiplegenomes.RAST.CDS.2396, Tepidimicrobiaceae_MAG_07__testmultiplegenomes.RAST.CDS.2630, Tepidimicrobiaceae_MAG_07__testmultiplegenomes.RAST.CDS.2271, Tepidimicrobiaceae_MAG_07__testmultiplegenomes.RAST.CDS.3685, Tepidimicrobiaceae_MAG_07__testmultiplegenomes.RAST.CDS.1937

Subsystem: Folate biosynthesis